One subsystem of 33043.0 (lanl/friendlyNets), a genome-scale metabolic model of Coprococcus eutactus: 6 reactions and 7 genes.
The model file names no subsystems; reactions are grouped by the subsystem or pathway that their identifiers have in BiGG, VMH, KEGG or MetaCyc, so a group may be only a fragment of its pathway.

reaction | equation | compartment | EC | gene rule | PMID
(S)-malate hydro-lyase (fumarate-forming) | L-Malate <=> H2O + Fumarate | cytosol | 4.2.1.2 | NQ536_RS00040 or NQ536_RS00045 | -
Isocitrate:NADP+ oxidoreductase (decarboxylating) | Isocitrate + NADP <=> NADPH + H+ + Oxalosuccinate | cytosol | 1.1.1.42 | NQ536_RS03925 | -
oxalosuccinate carboxy-lyase (2-oxoglutarate-forming) | Oxalosuccinate + H+ => 2-Oxoglutarate + CO2 | cytosol | 1.1.1.42, 4.1.1.- | NQ536_RS03925 | -
isocitrate hydro-lyase (cis-aconitate-forming) | Isocitrate <=> cis-Aconitate + H2O | cytosol | 4.2.1.3 | NQ536_RS04440 | -
citrate hydro-lyase (cis-aconitate-forming) | Citrate <=> H2O + cis-Aconitate | cytosol | 4.2.1.3, 4.2.1.4 | NQ536_RS04440 | -
acetyl-CoA:oxaloacetate C-acetyltransferase (thioester-hydrolysing) | H2O + Acetyl-CoA + Oxaloacetate => CoA + H+ + Citrate | cytosol | 2.3.3.1, 2.3.3.16, 2.3.3.3 | NQ536_RS00585 or NQ536_RS10545 or WP_186814603.1 | -

Subsystem: Citrate cycle (TCA cycle)